# Biosynthesis of unsaturated fatty acids - Pseudomonas sp. NyZ201
KEGG pathway psny01040
Organism: Pseudomonas sp. NyZ201 (Prokaryotes > Bacteria > other Gammaproteobacteria > Pseudomonas)
Projected from a reference pathway through KEGG orthologs, so not all of it need apply to this organism.
Only part of this genome's gene assignments is listed here.
Class: Metabolism > Lipid metabolism

Reactions
* Palmitoyl-CoA => Hexadecanoic acid. Palmitoyl-CoA + H2O <=> CoA + Hexadecanoic acid (R01274, EC 3.1.2.20). Catalysed by acyl-CoA thioesterase II: tesB (ACPFMA_03840).
* Stearoyl-CoA => Oleoyl-CoA. Stearoyl-CoA + 2 Ferrocytochrome b5 + Oxygen + 2 H+ <=> Oleoyl-CoA + 2 Ferricytochrome b5 + 2 H2O (R02222, EC 1.14.19.1). Catalysed by stearoyl-CoA desaturase (Delta-9 desaturase): desA (ACPFMA_27440).
* Palmitoyl-CoA => Palmitoleoyl-CoA. Palmitoyl-CoA + 2 Ferrocytochrome b5 + Oxygen + 2 H+ <=> Palmitoleoyl-CoA + 2 Ferricytochrome b5 + 2 H2O (R12173, EC 1.14.19.1). Catalysed by stearoyl-CoA desaturase (Delta-9 desaturase): desA.
